Achromobacter xylosoxidans GCA_022488505.1 (cristalzucsd/Achromobacter_xylosoxidans): Transport, Inner Membrane (part 1 of 2)
Organism: Achromobacter xylosoxidans
258 reactions and 215 genes.
The model file names no subsystems; reactions are grouped by the subsystem or pathway that their identifiers have in BiGG, VMH, KEGG or MetaCyc, so a group may be only a fragment of its pathway.

- Phosphoenolpyruvate [cytoplasm] + Sucrose [periplasm] => Pyruvate [cytoplasm] + Sucrose 6-phosphate [cytoplasm]. Sucrose transport via PEP:Pyr  (periplasm), encoded by G_MCH4586639__46__1. MetaNetX MNXR104643.
- Pyruvate [periplasm] + H+ [periplasm] <=> H+ [cytoplasm] + Pyruvate [cytoplasm]. Pyruvate reversible transport via proton symport (periplasm), no gene assigned. MetaNetX MNXR103385.
- ATP [cytoplasm] + H2O [cytoplasm] + Taurine [periplasm] => H+ [cytoplasm] + ADP [cytoplasm] + Phosphate [cytoplasm] + Taurine [cytoplasm]. Taurine transport via ABC system (periplasm) (EC 3.6.3.36), encoded by G_MCH4587489__46__1 or G_MCH4587487__46__1 or G_MCH4584681__46__1 or G_MCH4584682__46__1. Rhea 14614, 14615; MetaNetX MNXR104732.
- H+ [periplasm] + 2-Oxoglutarate [periplasm] <=> 2-Oxoglutarate [cytoplasm] + H+ [cytoplasm]. 2-oxoglutarate reversible transport via symport (periplasm), encoded by G_MCH4585186__46__1 or G_MCH4585186__46__1 or G_MCH4588906__46__1. Rhea 29011, 29013; MetaNetX MNXR95661.
- Phosphoenolpyruvate [cytoplasm] + Trehalose [periplasm] => Alpha,alpha'-Trehalose 6-phosphate [cytoplasm] + Pyruvate [cytoplasm]. Trehalose transport via PEP:Pyr PTS (periplasm) (EC 2.7.1.69), encoded by G_MCH4586172__46__1. MetaNetX MNXR104931.
- L-Valine [periplasm] + ATP [cytoplasm] + H2O [cytoplasm] => H+ [cytoplasm] + ADP [cytoplasm] + Phosphate [cytoplasm] + L-Valine [cytoplasm]. L-valine transport via ABC system (periplasm), encoded by (G_MCH4587309__46__1 or G_MCH4588505__46__1 or G_MCH4588505__46__1 or G_MCH4586761__46__1 or G_MCH4585770__46__1 or G_MCH4588174__46__1 or G_MCH4589387__46__1) and (G_MCH4588506__46__1 or G_MCH4586760__46__1 or G_MCH4585771__46__1 or G_MCH4588363__46__1 or G_MCH4588175__46__1 or G_MCH4589388__46__1) and (G_MCH4588507__46__1 or G_MCH4585772__46__1 or G_MCH4588176__46__1) and (G_MCH4588508__46__1 or G_MCH4585773__46__1 or G_MCH4588177__46__1) and (G_MCH4588509__46__1 or G_MCH4588521__46__1). Rhea 29805, 29803; MetaNetX MNXR105187.
- H+ [periplasm] + Acetoacetate [periplasm] <=> H+ [cytoplasm] + Acetoacetate [cytoplasm]. Acetoacetate transport via proton symport  (periplasm), encoded by G_MCH4588445__46__1. MetaNetX MNXR95207.
- Phosphoenolpyruvate [cytoplasm] + N-Acetyl-D-mannosamine [periplasm] => N-Acetyl-D-mannosamine 6-phosphate [cytoplasm] + Pyruvate [cytoplasm]. N-acetyl-D-mannosamine transport via PTS  (periplasm), no gene assigned. MetaNetX MNXR95275.
- Sodium [periplasm] + Acetate [periplasm] => Acetate [cytoplasm] + Sodium [cytoplasm]. Na+/Acetate symport (periplasm), encoded by G_MCH4589901__46__1. MetaNetX MNXR95430.
- H+ [periplasm] + Acetate [periplasm] <=> Acetate [cytoplasm] + H+ [cytoplasm]. Acetate reversible transport via proton symport (periplasm), encoded by G_MCH4586373__46__1. MetaNetX MNXR95429.
- H+ [periplasm] + Adenine [periplasm] <=> H+ [cytoplasm] + Adenine [cytoplasm]. Adenine transport via proton symport (reversible) (periplasm), encoded by G_MCH4587209__46__1 or G_MCH4587378__46__1 or G_MCH4587378__46__1. Rhea 28722, 28720; MetaNetX MNXR95446.
- CO2 [periplasm] <=> CO2 [cytoplasm]. CO2 transporter via diffusion (periplasm), spontaneous (no gene). MetaNetX MNXR96810.
- ATP [cytoplasm] + H2O [cytoplasm] + L-Alanine [periplasm] => H+ [cytoplasm] + ADP [cytoplasm] + Phosphate [cytoplasm] + L-Alanine [cytoplasm]. L-alanine transport via ABC system (periplasm), encoded by (G_MCH4587309__46__1 or G_MCH4588505__46__1 or G_MCH4588505__46__1 or G_MCH4586761__46__1 or G_MCH4585770__46__1 or G_MCH4588174__46__1 or G_MCH4589387__46__1) and (G_MCH4588506__46__1 or G_MCH4586760__46__1 or G_MCH4585771__46__1 or G_MCH4588363__46__1 or G_MCH4588175__46__1 or G_MCH4589388__46__1) and (G_MCH4588507__46__1 or G_MCH4585772__46__1 or G_MCH4588176__46__1) and (G_MCH4588508__46__1 or G_MCH4585773__46__1 or G_MCH4588177__46__1) and (G_MCH4588509__46__1 or G_MCH4588521__46__1). MetaNetX MNXR95703.
- H+ [periplasm] + L-Aspartate [periplasm] => H+ [cytoplasm] + L-Aspartate [cytoplasm]. L-aspartate transport in via proton symport (periplasm), encoded by G_MCH4588344__46__1. MetaNetX MNXR96106.
- L-Aspartate [periplasm] <=> L-Aspartate [cytoplasm]. L-aspartate uptake via facillitated diffusion, encoded by G_MCH4588362__46__1.
- Guanine [periplasm] <=> Guanine [cytoplasm]. Guanine transport via diffusion (periplasm), encoded by G_MCH4587378__46__1. MetaNetX MNXR100465.
- 2 H+ [periplasm] + L-Aspartate [periplasm] => 2 H+ [cytoplasm] + L-Aspartate [cytoplasm]. Aspartate transport via proton symport (2 H) (periplasm), encoded by G_MCH4588344__46__1. Rhea 29288, 29289; MetaNetX MNXR96104.
- Hypoxanthine [periplasm] <=> Hypoxanthine [cytoplasm]. Hypoxanthine transport (periplasm), encoded by G_MCH4587378__46__1. MetaNetX MNXR100749.
- Nicotinate [periplasm] => Nicotinate [cytoplasm]. Nicotinic acid uptake (periplasm), no gene assigned. MetaNetX MNXR101808.
- Gamma-butyrobetaine [cytoplasm] + L-Carnitine [periplasm] => Gamma-butyrobetaine [periplasm] + L-Carnitine [cytoplasm]. Carnitine/butyrobetaine antiporter (periplasm), encoded by G_MCH4584789__46__1. Rhea 29427, 29430; MetaNetX MNXR96908.
- Fumarate [periplasm] + 2 H+ [periplasm] => 2 H+ [cytoplasm] + Fumarate [cytoplasm]. Fumarate transport via proton symport (2 H) (periplasm), encoded by G_MCH4588344__46__1. Rhea 29332, 29334; MetaNetX MNXR99711.
- Fumarate [periplasm] <=> Fumarate [cytoplasm]. Fumarate transport via diffusion in (periplasm), encoded by G_MCH4588362__46__1.
- Fumarate [periplasm] + Succinate [cytoplasm] <=> Succinate [periplasm] + Fumarate [cytoplasm]. Succinate:fumarate antiporter (periplasm), no gene assigned. Rhea 29326, 29324; MetaNetX MNXR104633.
- 2 H+ [periplasm] + Succinate [periplasm] => 2 H+ [cytoplasm] + Succinate [cytoplasm]. Succinate transport via proton symport (2 H) (periplasm), encoded by G_MCH4588344__46__1 or G_MCH4587071__46__1. Rhea 29305, 29306; MetaNetX MNXR104620.
- L-tartrate [periplasm] + Succinate [cytoplasm] <=> L-tartrate [cytoplasm] + Succinate [periplasm]. Tartrate/succinate antiporter (periplasm), encoded by G_MCH4589952__46__1. Rhea 29259, 29260; MetaNetX MNXR104723.
- L-Malate [periplasm] + Succinate [cytoplasm] <=> Succinate [periplasm] + L-Malate [cytoplasm]. Succinate:malate antiporter (periplasm), no gene assigned. Rhea 29329, 29327; MetaNetX MNXR97456.
- Succinate [periplasm] <=> Succinate [cytoplasm]. Succinate transport via diffusion in (periplasm), encoded by G_MCH4588362__46__1.
- Citrate [periplasm] + Succinate [cytoplasm] => Succinate [periplasm] + Citrate [cytoplasm]. Citrate transport via succinate antiport (periplasm), encoded by G_MCH4589952__46__1. Rhea 28837, 28836; MetaNetX MNXR96752.
- H+ [periplasm] + Cytosine [periplasm] => H+ [cytoplasm] + Cytosine [cytoplasm]. Cytosine transport in via proton symport (periplasm), no gene assigned. Rhea 29937, 29935; MetaNetX MNXR96929.
- Acetaldehyde [periplasm] <=> Acetaldehyde [cytoplasm]. Acetaldehyde reversible transport (periplasm), spontaneous (no gene). MetaNetX MNXR95212.
- H+ [periplasm] + 2-Dehydro-3-deoxy-D-gluconate [periplasm] <=> 2-Dehydro-3-deoxy-D-gluconate [cytoplasm] + H+ [cytoplasm]. 2-dehydro-3-deoxy-D-gluconate transport via proton symport, reversible (periplasm), encoded by G_MCH4584595__46__1. Rhea 29945, 29943; MetaNetX MNXR138207.
- ATP [cytoplasm] + Butanesulfonate [periplasm] + H2O [cytoplasm] => H+ [cytoplasm] + ADP [cytoplasm] + Phosphate [cytoplasm] + Butanesulfonate [cytoplasm]. Butanesulfonate transport via ABC system (periplasm), encoded by (G_MCH4589554__46__1 and G_MCH4589559__46__1 and G_MCH4589561__46__1) or (G_MCH4587489__46__1 and G_MCH4587487__46__1 and (G_MCH4587488__46__1 or G_MCH4587488__46__1)). MetaNetX MNXR96350.
- H+ [periplasm] + Butyrate (n-C4:0) [periplasm] <=> H+ [cytoplasm] + Butyrate (n-C4:0) [cytoplasm]. Butyrate transport via proton symport, reversible (periplasm), encoded by G_MCH4588445__46__1. MetaNetX MNXR96353.
- L-Carnitine [periplasm] + D-Carnitine [cytoplasm] => D-Carnitine [periplasm] + L-Carnitine [cytoplasm]. L-carnitine/D-carnitine antiporter (periplasm), encoded by G_MCH4584789__46__1. MetaNetX MNXR96909.
- H+ [periplasm] + Phenylacetaldehyde [periplasm] <=> H+ [cytoplasm] + Phenylacetaldehyde [cytoplasm]. Phenylacetaldehyde reversible transport via proton symport (periplasm), no gene assigned. MetaNetX MNXR102313.
- Isethionic acid [periplasm] + ATP [cytoplasm] + H2O [cytoplasm] => H+ [cytoplasm] + ADP [cytoplasm] + Phosphate [cytoplasm] + Isethionic acid [cytoplasm]. Isethionate transport via ABC system (periplasm), encoded by (G_MCH4587489__46__1 and G_MCH4587487__46__1 and (G_MCH4587488__46__1 or G_MCH4587488__46__1)) or (G_MCH4589554__46__1 and G_MCH4589559__46__1 and G_MCH4589561__46__1) or G_MCH4584681__46__1. MetaNetX MNXR100880.
- Sodium [periplasm] + Myo-Inositol [periplasm] => Myo-Inositol [cytoplasm] + Sodium [cytoplasm]. Na+/myo-inositol symporter (periplasm), no gene assigned. MetaNetX MNXR100840.
- Formaldehyde [periplasm] <=> Formaldehyde [cytoplasm]. Formaldehyde transport via diffusion (periplasm), spontaneous (no gene). MetaNetX MNXR99238.
- H+ [periplasm] + L-Lactate [periplasm] <=> H+ [cytoplasm] + L-Lactate [cytoplasm]. L-lactate reversible transport via proton symport (periplasm), no gene assigned. Rhea 29418, 29415; MetaNetX MNXR101277.
- 2 H+ [periplasm] + L-Malate [periplasm] => 2 H+ [cytoplasm] + L-Malate [cytoplasm]. Malate transport via proton symport (2 H) (periplasm), encoded by G_MCH4588344__46__1. Rhea 29341, 29340; MetaNetX MNXR101370.
- 3 H+ [periplasm] + L-Malate [periplasm] => 3 H+ [cytoplasm] + L-Malate [cytoplasm]. Malate transport via proton symport (3 H) (periplasm), encoded by G_MCH4589612__46__1 or G_MCH4590269__46__1 or G_MCH4585712__46__1 or G_MCH4588185__46__1 or G_MCH4589914__46__1. MetaNetX MNXR101371.
- NMN [periplasm] => NMN [cytoplasm]. NMN permease (periplasm), encoded by G_MCH4589684__46__1 or G_MCH4587956__46__1. Rhea 28485, 28483; MetaNetX MNXR101972.
- (R)-Pantothenate [periplasm] + Sodium [periplasm] => (R)-Pantothenate [cytoplasm] + Sodium [cytoplasm]. Pantothenate sodium symporter (periplasm), no gene assigned. Rhea 29927, 29930; MetaNetX MNXR103054.
- ATP [cytoplasm] + H2O [cytoplasm] + D-Methionine [periplasm] => H+ [cytoplasm] + D-Methionine [cytoplasm] + ADP [cytoplasm] + Phosphate [cytoplasm]. D-methionine transport via ABC system (periplasm), encoded by ((G_MCH4589563__46__1 or G_MCH4589555__46__1 or G_MCH4587511__46__1 or G_MCH4588223__46__1 or G_MCH4585594__46__1 or G_MCH4585933__46__1 or G_MCH4589948__46__1) and (G_MCH4589557__46__1 or G_MCH4587513__46__1 or G_MCH4587513__46__1)) or G_MCH4589556__46__1 or G_MCH4587512__46__1 or G_MCH4585596__46__1. Rhea 29770, 29767; MetaNetX MNXR101472.
- ATP [cytoplasm] + L-Isoleucine [periplasm] + H2O [cytoplasm] => H+ [cytoplasm] + ADP [cytoplasm] + Phosphate [cytoplasm] + L-Isoleucine [cytoplasm]. L-isoleucine transport via ABC system (periplasm), encoded by (G_MCH4587309__46__1 or G_MCH4588505__46__1 or G_MCH4588505__46__1 or G_MCH4586761__46__1 or G_MCH4585770__46__1 or G_MCH4588174__46__1 or G_MCH4589387__46__1) and (G_MCH4588506__46__1 or G_MCH4586760__46__1 or G_MCH4585771__46__1 or G_MCH4588363__46__1 or G_MCH4588175__46__1 or G_MCH4589388__46__1) and (G_MCH4588507__46__1 or G_MCH4585772__46__1 or G_MCH4588176__46__1) and (G_MCH4588508__46__1 or G_MCH4585773__46__1 or G_MCH4588177__46__1) and (G_MCH4588509__46__1 or G_MCH4588521__46__1). Rhea 29820, 29819; MetaNetX MNXR100821.
- ATP [cytoplasm] + L-Proline [periplasm] + H2O [cytoplasm] => H+ [cytoplasm] + ADP [cytoplasm] + Phosphate [cytoplasm] + L-Proline [cytoplasm]. L-proline transport via ABC system (periplasm), encoded by G_MCH4588372__46__1 and G_MCH4588371__46__1. Rhea 29816, 29817; MetaNetX MNXR103210.
- Putrescine [periplasm] + ATP [cytoplasm] + H2O [cytoplasm] => H+ [cytoplasm] + ADP [cytoplasm] + Phosphate [cytoplasm] + Putrescine [cytoplasm]. Putrescine transport via ABC system (periplasm) (EC 3.6.3.31), encoded by (G_MCH4589132__46__1 and G_MCH4589133__46__1 and G_MCH4589131__46__1 and G_MCH4589134__46__1) or (G_MCH4586577__46__1 and (G_MCH4586576__46__1 or G_MCH4587860__46__1) and G_MCH4586574__46__1 and G_MCH4586575__46__1). Rhea 29998, 29996; MetaNetX MNXR103338.
- Putrescine [periplasm] + Ornithine [cytoplasm] <=> Ornithine [periplasm] + Putrescine [cytoplasm]. Putrescine/ornithine antiporter (periplasm), encoded by G_MCH4588478__46__1. Rhea 28828, 28830; MetaNetX MNXR103336.
- ATP [cytoplasm] + Ornithine [periplasm] + H2O [cytoplasm] => H+ [cytoplasm] + ADP [cytoplasm] + Phosphate [cytoplasm] + Ornithine [cytoplasm]. Ornithine transport via ABC system (periplasm) (EC 3.6.3.21), encoded by G_MCH4589289__46__1 and G_MCH4586719__46__1 and G_MCH4586718__46__1. Rhea 29883, 29885; MetaNetX MNXR102222.
- ATP [cytoplasm] + L-Carnitine [periplasm] + H2O [cytoplasm] => H+ [cytoplasm] + ADP [cytoplasm] + Phosphate [cytoplasm] + L-Carnitine [cytoplasm]. L-carnitine transport via ABC system (periplasm), encoded by G_MCH4588372__46__1 and G_MCH4588371__46__1. Rhea 38719, 38722; MetaNetX MNXR96905.
- Crotonobetaine [periplasm] + ATP [cytoplasm] + H2O [cytoplasm] => H+ [cytoplasm] + Crotonobetaine [cytoplasm] + ADP [cytoplasm] + Phosphate [cytoplasm]. Crotonobetaine transport via ABC system (periplasm), encoded by (G_MCH4588370__46__1 or G_MCH4585096__46__1) and G_MCH4588372__46__1. MetaNetX MNXR96938.
- H+ [periplasm] + S-Methyl-L-methionine [periplasm] => H+ [cytoplasm] + S-Methyl-L-methionine [cytoplasm]. S-methylmethionine permease (periplasm), encoded by G_MCH4586876__46__1. MetaNetX MNXR101658.
- Sodium [periplasm] + Glycolate [periplasm] => Glycolate [cytoplasm] + Sodium [cytoplasm]. Glycolate transport via sodium symport (periplasm), encoded by G_MCH4589901__46__1. MetaNetX MNXR100335.
- H+ [periplasm] + Glycolate [periplasm] <=> H+ [cytoplasm] + Glycolate [cytoplasm]. Glycolate transport via proton symport, reversible (periplasm), no gene assigned. Rhea 29414, 29413; MetaNetX MNXR100334.
- Glycerol [cytoplasm] <=> Glycerol [periplasm]. Glycerol transport via channel (periplasm), no gene assigned. Rhea 29676, 29678; MetaNetX MNXR100343.
- H2O [periplasm] <=> H2O [cytoplasm]. H2O transport via diffusion (periplasm), encoded by G_MCH4589166__46__1. Rhea 29668, 29669; MetaNetX MNXR98641.
- ATP [cytoplasm] + L-Glutamine [periplasm] + H2O [cytoplasm] => H+ [cytoplasm] + ADP [cytoplasm] + Phosphate [cytoplasm] + L-Glutamine [cytoplasm]. L-glutamine transport via ABC system (periplasm) (EC 3.6.3.21), encoded by G_MCH4586772__46__1 and G_MCH4586773__46__1 and G_MCH4586771__46__1. Rhea 29895, 29897; MetaNetX MNXR100258.
- H+ [periplasm] + L-Glutamate [periplasm] <=> H+ [cytoplasm] + L-Glutamate [cytoplasm]. L-glutamate transport via proton symport, reversible (periplasm), encoded by G_MCH4588344__46__1. MetaNetX MNXR100300.
- 4-Aminobutanoate [cytoplasm] + L-Glutamate [periplasm] <=> 4-Aminobutanoate [periplasm] + L-Glutamate [cytoplasm]. 4-aminobutyrate/glutamate antiport (periplasm), encoded by G_MCH4586713__46__1. Rhea 28919, 28920; MetaNetX MNXR100276.
- H+ [periplasm] + 4-Aminobutanoate [periplasm] => H+ [cytoplasm] + 4-Aminobutanoate [cytoplasm]. 4-aminobutyrate transport in via proton symport (periplasm), encoded by G_MCH4586543__46__1. Rhea 28916, 28917; MetaNetX MNXR94994.
- Sodium [periplasm] + L-Glutamate [periplasm] => L-Glutamate [cytoplasm] + Sodium [cytoplasm]. Na+/glutamate symport (periplasm), encoded by G_MCH4584249__46__1. Rhea 29034, 29033; MetaNetX MNXR100285.
- D-Glyceraldehyde [periplasm] <=> D-Glyceraldehyde [cytoplasm]. Glyceraldehyde facilitated diffusion (periplasm), encoded by G_MCH4589166__46__1. MetaNetX MNXR100311.
- H+ [periplasm] + D-Galacturonate [periplasm] <=> H+ [cytoplasm] + D-Galacturonate [cytoplasm]. D-galacturonate transport via proton symport, reversible (periplasm), encoded by G_MCH4587679__46__1 or G_MCH4590285__46__1. MetaNetX MNXR100020.
- Urea [periplasm] <=> Urea [cytoplasm]. Urea transport via facilitate diffusion (periplasm), encoded by G_MCH4587481__46__1. Rhea 32802, 32799; MetaNetX MNXR105156.
- H+ [periplasm] + Xanthine [periplasm] => H+ [cytoplasm] + Xanthine [cytoplasm]. Xanthine transport in via proton symport (periplasm), encoded by G_MCH4587209__46__1. Rhea 29663, 29665; MetaNetX MNXR105227.
- H+ [periplasm] + D-Glucuronate [periplasm] <=> H+ [cytoplasm] + D-Glucuronate [cytoplasm]. D-glucuronate transport via proton symport, reversible (periplasm), encoded by G_MCH4584595__46__1. Rhea 28956, 28958; MetaNetX MNXR100234.
- H+ [periplasm] + Guanine [periplasm] => H+ [cytoplasm] + Guanine [cytoplasm]. Guanine transport in via proton symport (periplasm), encoded by G_MCH4587209__46__1. MetaNetX MNXR100466.
- Hydrogen sulfide [cytoplasm] => Hydrogen sulfide [periplasm]. H2s transport (periplasm), spontaneous (no gene). MetaNetX MNXR100494.
- H+ [periplasm] + L-Homoserine [cytoplasm] => H+ [cytoplasm] + L-Homoserine [periplasm]. L-homoserineserine efflux via proton symport, encoded by G_MCH4585922__46__1 or G_MCH4585925__46__1 or G_MCH4590257__46__1 or G_MCH4588153__46__1 or G_MCH4588184__46__1 or G_MCH4584268__46__1 or G_MCH4588409__46__1 or G_MCH4586054__46__1 or G_MCH4588744__46__1 or G_MCH4585925__46__1 or G_MCH4590205__46__1 or G_MCH4590205__46__1. Rhea 29004, 29003; MetaNetX MNXR100676.
- O-Acetyl-L-serine [cytoplasm] => O-Acetyl-L-serine [periplasm]. O-Acetyl-L-serine export via facilitated transport, encoded by G_MCH4584268__46__1 or G_MCH4584713__46__1. Rhea 29659, 29660; MetaNetX MNXR95416.
- Phosphatidylglycerol (dihexadec-9-enoyl, n-C16:1) [cytoplasm] + ATP [cytoplasm] + H2O [cytoplasm] => H+ [cytoplasm] + ADP [cytoplasm] + Phosphate [cytoplasm] + Phosphatidylglycerol (dihexadec-9-enoyl, n-C16:1) [periplasm]. Phosphatidylglycerol transport via ABC system (n-C16:1, periplasm), encoded by G_MCH4587032__46__1. MetaNetX MNXR102520.
- ATP [cytoplasm] + H2O [cytoplasm] + Phosphatidylglycerophosphate (didodecanoyl, n-C12:0) [cytoplasm] => H+ [cytoplasm] + ADP [cytoplasm] + Phosphate [cytoplasm] + Phosphatidylglycerophosphate (didodecanoyl, n-C12:0) [periplasm]. Phosphatidylglycerophosphate transport via ABC system (n-C12:0, periplasm), encoded by G_MCH4587032__46__1. MetaNetX MNXR102550.
- ATP [cytoplasm] + Phosphatidylglycerophosphate (dihexadec-9-enoyl, n-C16:1) [cytoplasm] + H2O [cytoplasm] => H+ [cytoplasm] + ADP [cytoplasm] + Phosphate [cytoplasm] + Phosphatidylglycerophosphate (dihexadec-9-enoyl, n-C16:1) [periplasm]. Phosphatidylglycerophosphate transport via ABC system (n-C16:1, periplasm), encoded by G_MCH4587032__46__1. MetaNetX MNXR102554.
- ATP [cytoplasm] + H2O [cytoplasm] + Phosphatidylglycerophosphate (dioctadec-11-enoyl, n-C18:1) [cytoplasm] => H+ [cytoplasm] + ADP [cytoplasm] + Phosphate [cytoplasm] + Phosphatidylglycerophosphate (dioctadec-11-enoyl, n-C18:1) [periplasm]. Phosphatidylglycerophosphate transport via ABC system (n-C18:1, periplasm), encoded by G_MCH4587032__46__1. MetaNetX MNXR102558.
- ATP [cytoplasm] + H2O [cytoplasm] + 1,2-didodecanoyl-sn-glycerol 3-phosphate [cytoplasm] => H+ [cytoplasm] + ADP [cytoplasm] + Phosphate [cytoplasm] + 1,2-didodecanoyl-sn-glycerol 3-phosphate [periplasm]. Phosphatidate transport via ABC system (n-C12:0, periplasm), encoded by G_MCH4587032__46__1. MetaNetX MNXR102304.
- 1,2-dihexadecanoyl-sn-glycerol 3-phosphate [cytoplasm] + ATP [cytoplasm] + H2O [cytoplasm] => H+ [cytoplasm] + ADP [cytoplasm] + Phosphate [cytoplasm] + 1,2-dihexadecanoyl-sn-glycerol 3-phosphate [periplasm]. Phosphatidate transport via ABC system (n-C16:0, periplasm), encoded by G_MCH4587032__46__1. MetaNetX MNXR102307.
- H+ [periplasm] + Hexanoate (n-C6:0) [periplasm] <=> H+ [cytoplasm] + Hexanoate (n-C6:0) [cytoplasm]. Hexanoate transport via proton symport, reversible (periplasm), encoded by G_MCH4588445__46__1. MetaNetX MNXR100622.
- Sn-Glycero-3-phosphoethanolamine [periplasm] + ATP [cytoplasm] + H2O [cytoplasm] => H+ [cytoplasm] + ADP [cytoplasm] + Phosphate [cytoplasm] + Sn-Glycero-3-phosphoethanolamine [cytoplasm]. Sn-glycerol-3-phosphoethanolamine transport via ABC system (periplasm), encoded by (G_MCH4588045__46__1 or G_MCH4588513__46__1) and (G_MCH4588046__46__1 or G_MCH4588516__46__1) and G_MCH4588515__46__1 and G_MCH4588514__46__1. MetaNetX MNXR99883.
- ATP [cytoplasm] + Sn-Glycero-3-phosphocholine [periplasm] + H2O [cytoplasm] => H+ [cytoplasm] + Sn-Glycero-3-phosphocholine [cytoplasm] + ADP [cytoplasm] + Phosphate [cytoplasm]. Sn-glycerol-3-phosphocholine transport via ABC system (periplasm), encoded by (G_MCH4588045__46__1 or G_MCH4588513__46__1) and (G_MCH4588046__46__1 or G_MCH4588516__46__1) and G_MCH4588515__46__1 and G_MCH4588514__46__1. MetaNetX MNXR99873.
- 1,2-dioctadec-11-enoyl-sn-glycerol 3-phosphate [cytoplasm] + ATP [cytoplasm] + H2O [cytoplasm] => H+ [cytoplasm] + ADP [cytoplasm] + Phosphate [cytoplasm] + 1,2-dioctadec-11-enoyl-sn-glycerol 3-phosphate [periplasm]. Phosphatidate transport via ABC system (n-C18:1, periplasm), encoded by G_MCH4587032__46__1. MetaNetX MNXR102310.
- ATP [cytoplasm] + Phosphatidylglycerol (dihexadecanoyl, n-C16:0) [cytoplasm] + H2O [cytoplasm] => H+ [cytoplasm] + ADP [cytoplasm] + Phosphate [cytoplasm] + Phosphatidylglycerol (dihexadecanoyl, n-C16:0) [periplasm]. Phosphatidylglycerol transport via ABC system (n-C16:0, periplasm), encoded by G_MCH4587032__46__1. MetaNetX MNXR102519.
- ATP [cytoplasm] + Phosphatidylglycerophosphate (ditetradecanoyl, n-C14:0) [cytoplasm] + H2O [cytoplasm] => H+ [cytoplasm] + ADP [cytoplasm] + Phosphate [cytoplasm] + Phosphatidylglycerophosphate (ditetradecanoyl, n-C14:0) [periplasm]. Phosphatidylglycerophosphate transport via ABC system (n-C14:0, periplasm), encoded by G_MCH4587032__46__1. MetaNetX MNXR102551.
- Hydrogen [periplasm] <=> Hydrogen [cytoplasm]. Hydrogen transport diffusion (periplasm), spontaneous (no gene). MetaNetX MNXR100495.
- ATP [cytoplasm] + H2O [cytoplasm] + KDO(2)-lipid IV(A) [cytoplasm] => H+ [cytoplasm] + ADP [cytoplasm] + Phosphate [cytoplasm] + KDO(2)-lipid IV(A) [periplasm]. KDO(2)-lipid IV A transport via ABC system (periplasm), encoded by G_MCH4587032__46__1. Rhea 35248, 35249; MetaNetX MNXR100899.
- ATP [cytoplasm] + Phosphatidylethanolamine (ditetradec-7-enoyl, n-C14:1) [cytoplasm] + H2O [cytoplasm] => H+ [cytoplasm] + ADP [cytoplasm] + Phosphate [cytoplasm] + Phosphatidylethanolamine (ditetradec-7-enoyl, n-C14:1) [periplasm]. Phosphatidylethanolamine transport via ABC system (n-C14:1, periplasm), encoded by G_MCH4587032__46__1. MetaNetX MNXR102443.
- ATP [cytoplasm] + Phosphatidylethanolamine (dihexadecanoyl, n-C16:0) [cytoplasm] + H2O [cytoplasm] => H+ [cytoplasm] + ADP [cytoplasm] + Phosphate [cytoplasm] + Phosphatidylethanolamine (dihexadecanoyl, n-C16:0) [periplasm]. Phosphatidylethanolamine transport via ABC system (n-C16:0, periplasm), encoded by G_MCH4587032__46__1. MetaNetX MNXR102444.
- ATP [cytoplasm] + H2O [cytoplasm] + Phosphatidylethanolamine (dihexadec-9enoyl, n-C16:1) [cytoplasm] => H+ [cytoplasm] + ADP [cytoplasm] + Phosphate [cytoplasm] + Phosphatidylethanolamine (dihexadec-9enoyl, n-C16:1) [periplasm]. Phosphatidylethanolamine transport via ABC system (n-C16:1, periplasm), encoded by G_MCH4587032__46__1. MetaNetX MNXR102445.
- ATP [cytoplasm] + H2O [cytoplasm] + Phosphatidylglycerol (ditetradecanoyl, n-C14:0) [cytoplasm] => H+ [cytoplasm] + ADP [cytoplasm] + Phosphate [cytoplasm] + Phosphatidylglycerol (ditetradecanoyl, n-C14:0) [periplasm]. Phosphatidylglycerol transport via ABC system (n-C14:0, periplasm), encoded by G_MCH4587032__46__1. MetaNetX MNXR102517.
- ATP [cytoplasm] + H2O [cytoplasm] + Phosphatidylglycerol (ditetradec-7-enoyl, n-C14:1) [cytoplasm] => H+ [cytoplasm] + Phosphatidylglycerol (ditetradec-7-enoyl, n-C14:1) [periplasm] + ADP [cytoplasm] + Phosphate [cytoplasm]. Phosphatidylglycerol transport via ABC system (n-C14:1, periplasm), encoded by G_MCH4587032__46__1. MetaNetX MNXR102518.
- ATP [cytoplasm] + Phosphatidylglycerol (dioctadecanoyl, n-C18:0) [cytoplasm] + H2O [cytoplasm] => H+ [cytoplasm] + ADP [cytoplasm] + Phosphate [cytoplasm] + Phosphatidylglycerol (dioctadecanoyl, n-C18:0) [periplasm]. Phosphatidylglycerol transport via ABC system (n-C18:0, periplasm), encoded by G_MCH4587032__46__1. MetaNetX MNXR102521.
- ATP [cytoplasm] + H2O [cytoplasm] + Phosphatidylglycerol (dioctadec-11-enoyl, n-C18:1) [cytoplasm] => H+ [cytoplasm] + ADP [cytoplasm] + Phosphate [cytoplasm] + Phosphatidylglycerol (dioctadec-11-enoyl, n-C18:1) [periplasm]. Phosphatidylglycerol transport via ABC system (n-C18:1, periplasm), encoded by G_MCH4587032__46__1. MetaNetX MNXR102524.
- Phosphatidylglycerophosphate (ditetradec-7-enoyl, n-C14:1) [cytoplasm] + ATP [cytoplasm] + H2O [cytoplasm] => H+ [cytoplasm] + ADP [cytoplasm] + Phosphate [cytoplasm] + Phosphatidylglycerophosphate (ditetradec-7-enoyl, n-C14:1) [periplasm]. Phosphatidylglycerophosphate transport via ABC system (n-C14:1, periplasm), encoded by G_MCH4587032__46__1. MetaNetX MNXR102552.
- ATP [cytoplasm] + Phosphatidylglycerophosphate (dihexadecanoyl, n-C16:0) [cytoplasm] + H2O [cytoplasm] => H+ [cytoplasm] + Phosphatidylglycerophosphate (dihexadecanoyl, n-C16:0) [periplasm] + ADP [cytoplasm] + Phosphate [cytoplasm]. Phosphatidylglycerophosphate transport via ABC system (n-C16:0, periplasm), encoded by G_MCH4587032__46__1. MetaNetX MNXR102553.
- ATP [cytoplasm] + H2O [cytoplasm] + Phosphatidylglycerophosphate (dioctadecanoyl, n-C18:0) [cytoplasm] => H+ [cytoplasm] + ADP [cytoplasm] + Phosphate [cytoplasm] + Phosphatidylglycerophosphate (dioctadecanoyl, n-C18:0) [periplasm]. Phosphatidylglycerophosphate transport via ABC system (n-C18:0, periplasm), encoded by G_MCH4584413__46__1. MetaNetX MNXR102555.
- 1,2-ditetradecanoyl-sn-glycerol 3-phosphate [cytoplasm] + ATP [cytoplasm] + H2O [cytoplasm] => H+ [cytoplasm] + ADP [cytoplasm] + Phosphate [cytoplasm] + 1,2-ditetradecanoyl-sn-glycerol 3-phosphate [periplasm]. Phosphatidate transport via ABC system (n-C14:0, periplasm), encoded by G_MCH4587032__46__1. MetaNetX MNXR102305.
- Phosphatidylglycerol (didodecanoyl, n-C12:0) [cytoplasm] + ATP [cytoplasm] + H2O [cytoplasm] => H+ [cytoplasm] + ADP [cytoplasm] + Phosphate [cytoplasm] + Phosphatidylglycerol (didodecanoyl, n-C12:0) [periplasm]. Phosphatidylglycerol transport via ABC system (n-C12:0, periplasm), encoded by G_MCH4587032__46__1. MetaNetX MNXR102516.
- ATP [cytoplasm] + H2O [cytoplasm] + Phosphatidylethanolamine (ditetradecanoyl, n-C14:0) [cytoplasm] => H+ [cytoplasm] + Phosphatidylethanolamine (ditetradecanoyl, n-C14:0) [periplasm] + ADP [cytoplasm] + Phosphate [cytoplasm]. Phosphatidylethanolamine transport via ABC system (n-C14:0, periplasm), encoded by G_MCH4587032__46__1. MetaNetX MNXR102442.
- 1,2-ditetradec-7-enoyl-sn-glycerol 3-phosphate [cytoplasm] + ATP [cytoplasm] + H2O [cytoplasm] => H+ [cytoplasm] + ADP [cytoplasm] + Phosphate [cytoplasm] + 1,2-ditetradec-7-enoyl-sn-glycerol 3-phosphate [periplasm]. Phosphatidate transport via ABC system (n-C14:1, periplasm), encoded by G_MCH4587032__46__1. MetaNetX MNXR102306.
- ATP [cytoplasm] + 1,2-dihexadec-9-enoyl-sn-glycerol 3-phosphate [cytoplasm] + H2O [cytoplasm] => H+ [cytoplasm] + ADP [cytoplasm] + Phosphate [cytoplasm] + 1,2-dihexadec-9-enoyl-sn-glycerol 3-phosphate [periplasm]. Phosphatidate transport via ABC system (n-C16:1, periplasm), encoded by G_MCH4587032__46__1. MetaNetX MNXR102308.
- ATP [cytoplasm] + H2O [cytoplasm] + 1,2-dioctadecanoyl-sn-glycerol 3-phosphate [cytoplasm] => H+ [cytoplasm] + ADP [cytoplasm] + Phosphate [cytoplasm] + 1,2-dioctadecanoyl-sn-glycerol 3-phosphate [periplasm]. Phosphatidate transport via ABC system (n-C18:0, periplasm), encoded by G_MCH4587032__46__1. MetaNetX MNXR102309.
- ATP [cytoplasm] + Phosphatidylethanolamine (didodecanoyl, n-C12:0) [cytoplasm] + H2O [cytoplasm] => H+ [cytoplasm] + Phosphatidylethanolamine (didodecanoyl, n-C12:0) [periplasm] + ADP [cytoplasm] + Phosphate [cytoplasm]. Phosphatidylethanolamine transport via ABC system (n-C12:0, periplasm), encoded by G_MCH4587032__46__1. MetaNetX MNXR102441.
- ATP [cytoplasm] + H2O [cytoplasm] + Phosphatidylethanolamine (dioctadecanoyl, n-C18:0) [cytoplasm] => H+ [cytoplasm] + ADP [cytoplasm] + Phosphate [cytoplasm] + Phosphatidylethanolamine (dioctadecanoyl, n-C18:0) [periplasm]. Phosphatidylethanolamine transport via ABC system (n-C18:0, periplasm), encoded by G_MCH4587032__46__1. MetaNetX MNXR102450.
- ATP [cytoplasm] + Phosphatidylethanolamine (dioctadec-11-enoyl, n-C18:1) [cytoplasm] + H2O [cytoplasm] => H+ [cytoplasm] + ADP [cytoplasm] + Phosphate [cytoplasm] + Phosphatidylethanolamine (dioctadec-11-enoyl, n-C18:1) [periplasm]. Phosphatidylethanolamine transport via ABC system (n-C18:1, periplasm), encoded by G_MCH4587032__46__1. MetaNetX MNXR102459.
- Fused thiol:disulfide interchange protein (reduced) [cytoplasm] + Periplasmic disulfide isomerase/thiol-disulphide oxidase (oxidized) [periplasm] => Fused thiol:disulfide interchange protein (oxidized) [cytoplasm] + Periplasmic disulfide isomerase/thiol-disulphide oxidase (reduced) [periplasm]. Thiol:disulfide reductase (DsbG), encoded by G_MCH4585273__46__1 or G_MCH4586652__46__1. MetaNetX MNXR104765.
- Sodium [periplasm] + L-Alanine [periplasm] => L-Alanine [cytoplasm] + Sodium [cytoplasm]. L-alanine transport in via sodium symport (periplasm), no gene assigned. Rhea 29286, 29283; MetaNetX MNXR95692.
- 2 H+ [periplasm] + D-Malate [periplasm] => 2 H+ [cytoplasm] + D-Malate [cytoplasm]. D-Malate transport via proton symport (2 H) (periplasm), encoded by G_MCH4588344__46__1. Rhea 28715, 28716; MetaNetX MNXR101340.
- H+ [periplasm] + Fructoselysine [periplasm] => H+ [cytoplasm] + Fructoselysine [cytoplasm]. Fructoselysine transport via proton symport (periplasm), encoded by G_MCH4586876__46__1. MetaNetX MNXR99656.
- H+ [periplasm] + Psicoselysine [periplasm] => H+ [cytoplasm] + Psicoselysine [cytoplasm]. Psicoselysine transport via proton symport (periplasm), encoded by G_MCH4586876__46__1. MetaNetX MNXR103227.
- Methanol [periplasm] <=> Methanol [cytoplasm]. Methanol reversible transport via diffusion (periplasm), spontaneous (no gene). Rhea 34873, 34872; MetaNetX MNXR101464.
- Ethanol [periplasm] <=> Ethanol [cytoplasm]. Ethanol reversible transport via diffusion (periplasm), spontaneous (no gene). Rhea 35269, 35267; MetaNetX MNXR97980.
- Dimethyl sulfoxide [periplasm] <=> Dimethyl sulfoxide [cytoplasm]. Dimethyl sulfoxide transport via diffusion (periplasm), spontaneous (no gene). Rhea 29700, 29701; MetaNetX MNXR97533.
- Pyridoxal [periplasm] => Pyridoxal [cytoplasm]. Pyridoxal import, no gene assigned. Rhea 28462, 28465; MetaNetX MNXR103370.
- Sodium [periplasm] + 2,3-Dioxo-L-gulonate [periplasm] => 2,3-Dioxo-L-gulonate [cytoplasm] + Sodium [cytoplasm]. Na+/ 2,3-Dioxo-L-gulonate symport (periplasm), encoded by G_MCH4588100__46__1 and G_MCH4588099__46__1.
- L-Tryptophan [cytoplasm] => L-Tryptophan [periplasm]. L-tryptophan transport out (periplasm), encoded by G_MCH4590322__46__1.
- L-Tyrosine [cytoplasm] => L-Tyrosine [periplasm]. L-tyrosine transport out (periplasm), encoded by G_MCH4590322__46__1.
- L-Phenylalanine [cytoplasm] => L-Phenylalanine [periplasm]. L-phenylalanine transport out (periplasm), encoded by G_MCH4590322__46__1.
- Quinate [periplasm] <=> Quinate [cytoplasm]. Quinate transport (periplasm), no gene assigned. Rhea 35197, 35195; MetaNetX MNXR103397.
- L Cystine [cytoplasm] => L Cystine [periplasm]. Cystine efflux transport, encoded by G_MCH4588143__46__1.
- H+ [periplasm] + 4-Hydroxybenzoate [cytoplasm] => H+ [cytoplasm] + 4-Hydroxybenzoate [periplasm]. 4-hydroxybenzoate transport out via antiporter, encoded by G_MCH4589908__46__1.
- H+ [periplasm] + L-Isoleucine [periplasm] => H+ [cytoplasm] + L-Isoleucine [cytoplasm]. L-isoleucine reversible transport via proton symport (periplasm), no gene assigned. MetaNetX MNXR100822.
- H+ [periplasm] + 1-O-methyl-Beta-D-glucuronate [periplasm] => 1-O-methyl-Beta-D-glucuronate [cytoplasm] + H+ [cytoplasm]. 1-O-methyl-Beta-D-glucuronate transport via proton symport (periplasm), no gene assigned.
- Cu+ [cytoplasm] => Cu+ [periplasm]. Copper transport out via permease (no H+), encoded by G_MCH4587466__46__1 or G_MCH4586586__46__1 or G_MCH4588620__46__1 or G_MCH4586586__46__1 or G_MCH4586964__46__1 or G_MCH4589973__46__1 or G_MCH4589973__46__1.
- H+ [periplasm] + Urate [periplasm] => H+ [cytoplasm] + Urate [cytoplasm]. Uric acid transporter, encoded by G_MCH4585313__46__1 or G_MCH4587209__46__1.
- L-Valine [periplasm] + H+ [periplasm] => H+ [cytoplasm] + L-Valine [cytoplasm]. L-valine reversible transport via proton symport (periplasm), no gene assigned. MetaNetX MNXR105188.
- (S)-Propane-1,2-diol [periplasm] <=> (S)-Propane-1,2-diol [cytoplasm]. (S)-Propane-1,2-diol facilitated transport (periplasm), no gene assigned. MetaNetX MNXR94684.
- Fumarate [periplasm] + 3 H+ [periplasm] => 3 H+ [cytoplasm] + Fumarate [cytoplasm]. Fumarate transport via proton symport (3 H) (periplasm), no gene assigned. MetaNetX MNXR99712.
- 2-tetradec-7-enoyl-sn-glycerol 3-phosphate [periplasm] => 2-tetradec-7-enoyl-sn-glycerol 3-phosphate [cytoplasm]. 2-Acyl-sn-glycero-3-phosphatidate (n-C14:1) transporter via facilitated diffusion (periplasm), encoded by G_MCH4584835__46__1. MetaNetX MNXR94745.
- 2-octadecanoyl-sn-glycerol 3-phosphate [periplasm] => 2-octadecanoyl-sn-glycerol 3-phosphate [cytoplasm]. 2-Acyl-sn-glycero-3-phosphatidate (n-C18:0) transporter via facilitated diffusion (periplasm), encoded by G_MCH4584835__46__1. MetaNetX MNXR94748.
- 2-hexadecanoyl-sn-glycerol 3-phosphate [periplasm] => 2-hexadecanoyl-sn-glycerol 3-phosphate [cytoplasm]. 2-Acyl-sn-glycero-3-phosphatidate (n-C16:0) transporter via facilitated diffusion (periplasm), encoded by G_MCH4584835__46__1. MetaNetX MNXR94746.
- 2-tetradecanoyl-sn-glycerol 3-phosphate [periplasm] => 2-tetradecanoyl-sn-glycerol 3-phosphate [cytoplasm]. 2-Acyl-sn-glycero-3-phosphatidate (n-C14:0) transporter via facilitated diffusion (periplasm), encoded by G_MCH4584835__46__1. MetaNetX MNXR94744.
- 2-Acyl-sn-glycero-3-phosphoethanolamine (n-C18:1) [periplasm] => 2-Acyl-sn-glycero-3-phosphoethanolamine (n-C18:1) [cytoplasm]. 2-Acyl-sn-glycero-3-phosphoethanolamine (n-C18:1) transporter via facilitated diffusion (periplasm), encoded by G_MCH4584835__46__1. MetaNetX MNXR94756.
- 2-Acyl-sn-glycero-3-phosphoglycerol (n-C12:0) [periplasm] => 2-Acyl-sn-glycero-3-phosphoglycerol (n-C12:0) [cytoplasm]. 2-Acyl-sn-glycero-3-phosphoglycerol (n-C12:0) transporter via facilitated diffusion (periplasm), encoded by G_MCH4584835__46__1. MetaNetX MNXR94764.
- 2-octadec-11-enoyl-sn-glycerol 3-phosphate [periplasm] => 2-octadec-11-enoyl-sn-glycerol 3-phosphate [cytoplasm]. 2-Acyl-sn-glycero-3-phosphatidate (n-C18:1) transporter via facilitated diffusion (periplasm), encoded by G_MCH4584835__46__1. MetaNetX MNXR94749.
- 2-hexadec-9-enoyl-sn-glycerol 3-phosphate [periplasm] => 2-hexadec-9-enoyl-sn-glycerol 3-phosphate [cytoplasm]. 2-Acyl-sn-glycero-3-phosphatidate (n-C16:1) transporter via facilitated diffusion (periplasm), encoded by G_MCH4584835__46__1. MetaNetX MNXR94747.